Cardiolipin Biosynthesis CL(i-12:0/i-22:0/i-18:0/i-21:0) (SMP0054524, PW055432)

Organism: Homo sapiens
Category: Disease

Summary:
Cardiolipin (CL) is an important component of the inner mitochondrial membrane where it constitutes about 20% of the total lipid composition. It is essential for the optimal function of numerous enzymes that are involved in mitochondrial energy metabolism. (Wikipedia) Cardiolipin biosynthesis occurs mainly in the mitochondria, but there also exists an alternative synthesis route for CDP-diacylglycerol that takes place in the endoplasmic reticulum. This second route may supplement this pathway. All membrane-localized enzymes are coloured dark green in the image. First, dihydroxyacetone phosphate (or glycerone phosphate) from glycolysis is used by the cytosolic enzyme glycerol-3-phosphate dehydrogenase [NAD(+)] to synthesize sn-glycerol 3-phosphate. Second, the mitochondrial outer membrane enzyme glycerol-3-phosphate acyltransferase esterifies an acyl-group to the sn-1 position of sn-glycerol 3-phosphate to form 1-acyl-sn-glycerol 3-phosphate (lysophosphatidic acid or LPA). Third, the enzyme 1-acyl-sn-glycerol-3-phosphate acyltransferase converts LPA into phosphatidic acid (PA or 1,2-diacyl-sn-glycerol 3-phosphate) by esterifying an acyl-group to the sn-2 position of the glycerol backbone. PA is then transferred to the inner mitochondrial membrane to continue cardiolipin synthesis. Fourth, magnesium-dependent phosphatidate cytidylyltransferase catalyzes the conversion of PA into CDP-diacylglycerol. Fifth, CDP-diacylglycerol--glycerol-3-phosphate 3-phosphatidyltransferase synthesizes phosphatidylglycerophosphate (PGP). Sixth, phosphatidylglycerophosphatase and protein-tyrosine phosphatase dephosphorylates PGP to form phosphatidylglycerol (PG). Last, cardiolipin synthase catalyzes the synthesis of cardiolipin by transferring a phosphatidyl group from a second CDP-diacylglycerol to PG. It requires a divalent metal cation cofactor. Newly synthesized cardiolipins undergo remodeling, a process carried out by the enzyme tafazzin. A mutated tafazzin gene disrupts this post-synthetic remodeling and causes Barth syndrome (BTHS), an X-linked human disease (PMID: 16973164). BTHS patients seem to lack acyl specificity and consequently, many potential cardiolipin species can exist (PMID: 16226238).

Reactions:
1. NADH + Dihydroxyacetone phosphate + Hydrogen Ion => NAD + Glycerol 3-phosphate; catalysed by Glycerol-3-phosphate dehydrogenase [NAD(+)], cytoplasmic (GPD1)
2. Isododecanoyl-CoA + Glycerol 3-phosphate => Coenzyme A + LPA(i-12:0/0:0); catalysed by Glycerol-3-phosphate acyltransferase 1, mitochondrial (GPAM)
3. LPA(i-12:0/0:0) + Isodocosanoyl-CoA => Coenzyme A + PA(i-12:0/i-22:0); catalysed by 1-acyl-sn-glycerol-3-phosphate acyltransferase epsilon (AGPAT5)
4. PA(i-12:0/i-22:0) + Cytidine triphosphate => CDP-DG(i-12:0/i-22:0) + Pyrophosphate; catalysed by Phosphatidate cytidylyltransferase 2 (CDS2); EC 2.7.7.41
5. CDP-DG(i-12:0/i-22:0) + Glycerol 3-phosphate => Cytidine monophosphate + PGP(i-12:0/i-22:0); catalysed by CDP-diacylglycerol--glycerol-3-phosphate 3-phosphatidyltransferase, mitochondrial (PGS1); EC 2.7.8.5
6. Water + PGP(i-12:0/i-22:0) => PG(i-12:0/i-22:0) + Phosphate; catalysed by Phosphatidylglycerophosphatase and protein-tyrosine phosphatase 1 (PTPMT1)
7. PG(i-12:0/i-22:0) + CDP-DG(i-18:0/i-21:0) => Cytidine monophosphate + CL(i-12:0/i-22:0/i-18:0/i-21:0); catalysed by Cardiolipin synthase (CRLS1)

Linked pathways:
Glycolysis via Dihydroxyacetone phosphate

Proteins:
Phosphatidate cytidylyltransferase 2 (CDS2, O95674); Cardiolipin synthase (CRLS1, Q9UJA2); CDP-diacylglycerol--glycerol-3-phosphate 3-phosphatidyltransferase, mitochondrial (PGS1, Q32NB8); Glycerol-3-phosphate acyltransferase 1, mitochondrial (GPAM, Q9HCL2); Glycerol-3-phosphate dehydrogenase [NAD(+)], cytoplasmic (GPD1, P21695); Phosphatidylglycerophosphatase and protein-tyrosine phosphatase 1 (PTPMT1, Q8WUK0); 1-acyl-sn-glycerol-3-phosphate acyltransferase epsilon (AGPAT5, Q9NUQ2)

Metabolites:
CDP-DG(i-12:0/i-22:0); CDP-DG(i-18:0/i-21:0); CL(i-12:0/i-22:0/i-18:0/i-21:0); Coenzyme A; Cytidine monophosphate; Cytidine triphosphate; Dihydroxyacetone phosphate; Glycerol 3-phosphate; Hydrogen Ion; Isodocosanoyl-CoA; Isododecanoyl-CoA; LPA(i-12:0/0:0); NAD; NADH; PA(i-12:0/i-22:0); PG(i-12:0/i-22:0); PGP(i-12:0/i-22:0); Phosphate; Pyrophosphate; Water

References:
PMID 16678169, PMID 21173190, PMID 22409430, PMID 18238778, PMID 16460752, PMID 24549054, PMID 7772607, PMID 14702039, PMID 17974005